Homologous recombination - Staphylococcus aureus subsp. aureus JH9 (MRSA/VISA)
KEGG pathway saj03440
Organism: Staphylococcus aureus subsp. aureus JH9 (MRSA/VISA) (Prokaryotes > Bacteria > Bacilli > Staphylococcus)
Derived from the reference map by orthology, which does not show that the pathway is active here.
Class: Genetic Information Processing > Replication and repair

Homologous recombination (HR) is essential for the accurate repair of DNA double-strand breaks (DSBs), potentially lethal lesions. HR takes place in the late S-G2 phase of the cell cycle and involves the generation of a single-stranded region of DNA, followed by strand invasion, formation of a Holliday junction, DNA synthesis using the intact strand as a template, branch migration and resolution. It is investigated that RecA/Rad51 family proteins play a central role. The breast cancer susceptibility protein Brca2 and the RecQ helicase BLM (Bloom syndrome mutated) are tumor suppressors that maintain genome integrity, at least in part, through HR.

## Genes
  SaurJH9_1693: exonuclease RecJ [K07462; EC 3.1.-.-]
  SaurJH9_0322: single-strand binding protein [K03111]
  SaurJH9_0414: single-strand binding protein [K03111]
  SaurJH9_0864: single-strand binding protein [K03111]
  SaurJH9_2039: single-strand binding protein [K03111]
  SaurJH9_2133: single-strand binding protein [K03111]
  SaurJH9_0004: DNA replication and repair protein RecF [K03629]
  SaurJH9_1624: DNA replication and repair protein RecO [K03584]
  SaurJH9_0501: DNA replication and repair protein RecR [K06187]
  SaurJH9_1345: RecA protein [K03553]
  SaurJH9_1747: DNA polymerase I [K02335; EC 2.7.7.7]
  SaurJH9_1699: Holliday junction DNA helicase subunit RuvA [K03550]
  SaurJH9_1698: Holliday junction DNA helicase subunit RuvB [K03551; EC 5.6.2.4]
  SaurJH9_1286: ATP-dependent DNA helicase RecG [K03655; EC 5.6.2.4]
  SaurJH9_1676: ATP-dependent DNA helicase, RecD/TraA family [K03581; EC 3.1.11.5]
  SaurJH9_1759: DNA polymerase III catalytic subunit, DnaE type [K02337; EC 2.7.7.7]
  SaurJH9_1324: DNA polymerase III catalytic subunit, PolC type [K03763; EC 2.7.7.7]
  SaurJH9_0002: DNA polymerase III, beta subunit [K02338; EC 2.7.7.7]
  SaurJH9_0499: DNA polymerase III, tau subunit [K02343; EC 2.7.7.7]
  SaurJH9_1644: DNA polymerase III, delta subunit [K02340; EC 2.7.7.7]
  SaurJH9_0505: DNA-directed DNA polymerase [K02341; EC 2.7.7.7]
  SaurJH9_1948: Exonuclease, RNase T and DNA polymerase III [K02342; EC 2.7.7.7]
  SaurJH9_1271: replication restart DNA helicase PriA [K04066; EC 5.6.2.4]
